Galactose metabolism in an organism or community that the file does not name
Subsystem of SRR9206235.asm1 (Gibbons-Lab/2021_microbiome_course_data), a genome-scale metabolic model of an organism or community that the file does not name. It holds 5 reactions and 4 genes.
The model file names no subsystems; reactions are grouped by the subsystem or pathway that their identifiers have in BiGG, VMH, KEGG or MetaCyc, so a group may be only a fragment of its pathway.

reaction | equation | compartment | EC | gene rule | PMID
GAL6PI: Galactose-6-phosphate isomerase | D-Galactose 6-phosphate ⇌ D-Tagatose 6-phosphate | cytosol | - | k141_73_19 | -
CT6PT | CTP + D-Tagatose 6-phosphate → CDP + H+ + D-Tagatose 1,6-biphosphate | cytosol | - | k141_84_297 | -
UT6PT | D-Tagatose 6-phosphate + UTP → H+ + D-Tagatose 1,6-biphosphate + UDP | cytosol | - | k141_84_297 | -
GALM2: Aldose 1-epimerase (galactose) | Beta D-Galactose → D-Galactose | cytosol | 5.1.3.3 | k141_5_52 | -
RAFGH: Raffinose galactohydrolase | H2O + Raffinose → D-Galactose + Sucrose | cytosol | 3.2.1.22 | k141_19_30 | -

Genes: k141_84_297, k141_73_19, k141_5_52, k141_19_30